Tyrosine metabolism in Enterococcus faecalis B2488
Subsystem of AGORA2 Enterococcus faecalis B2488, a genome-scale metabolic model of Enterococcus faecalis B2488, version 2.01. It holds 5 reactions and 6 genes.

1. 3-Hydroxy-L-Tyrosine Carboxy-Lyase (3HLYTCL), EC 4.1.1.28
   L-dopa + H+ → CO2 + Dopamine  (cytosol)
   Genes: 1157357.3.610.peg
   MetaNetX MNXR94896

2. prephenate dehydrogenase (PPND), EC 1.3.1.12
   NAD+ + Prephenate → 3-(4-hydroxyphenyl)pyruvate + CO2 + NADH  (cytosol)
   Genes: 1157357.3.1501_15.peg
   MetaNetX MNXR4402

3. Tyrosine Transaminase (TYRTA), EC 2.6.1.1, 2.6.1.5, 2.6.1.57, 2.6.1.9
   2-Oxoglutarate + L-tyrosine ⇌ 3-(4-hydroxyphenyl)pyruvate + L-glutamate  (cytosol)
   Genes: 1157357.3.156_21.peg or 1157357.3.2212_21.peg or 1157357.3.856_21.peg
   KEGG R00734; MetaNetX MNXR105000

4. PrephenateNADP+ oxidoreductase(decarboxylating) (PPND2), EC 1.3.1.13
   NADP+ + Prephenate → 3-(4-hydroxyphenyl)pyruvate + CO2 + NADPH  (cytosol)
   Genes: S9W_RS11835
   MetaNetX MNXR4403

5. L-Tyrosine Carboxy-Lyase (TYRCBOX), EC 4.1.1.25, 4.1.1.28
   H+ + L-tyrosine → CO2 + Tyramine  (cytosol)
   Genes: 1157357.3.610.peg
   KEGG R00736; MetaNetX MNXR104990

Genes: 1157357.3.610.peg, 1157357.3.1501_15.peg, S9W_RS11835, 1157357.3.156_21.peg, 1157357.3.2212_21.peg, 1157357.3.856_21.peg